Idiomarina_loihiensis_L2TR_SEED_model (yw595/SEED): Glycerol and Glycerol-3-phosphate Uptake and Utilization
Organism: Idiomarina loihiensis L2TR
5 reactions and 4 genes.

1. thiosulfate:cyanide sulfurtranserase, EC 2.8.1.1
   HCN + H2S2O3 ⇌ Sulfite + Thiocyanate  (cytosol)
   Genes: peg.257

2. sn-Glycero-3-phosphoethanolamine glycerophosphohydrolase, EC 3.1.4.46
   H2O + Glycerophosphoethanolamine ⇌ Glycerol-3-phosphate + Aminoethanol  (cytosol)
   Genes: (peg.2149) or (peg.2290)

3. sn-Glycerol-3-phosphate:NADP+ 2-oxidoreductase, EC 1.1.1.94
   NADP + Glycerol-3-phosphate ⇌ NADPH + H+ + Glycerone-phosphate  (cytosol)
   Genes: peg.48

4. sn-Glycerol-3-phosphate:NAD+ 2-oxidoreductase, EC 1.1.1.8
   NAD + Glycerol-3-phosphate ⇌ NADH + H+ + Glycerone-phosphate  (cytosol)
   Genes: peg.48

5. sn-Glycero-3-phosphocholine glycerophosphohydrolase, EC 3.1.4.46
   H2O + Glycerophosphocholine ⇌ Glycerol-3-phosphate + Choline  (cytosol)
   Genes: (peg.2149) or (peg.2290)

Genes: peg.257, peg.2149, peg.2290, peg.48